Reactions with no subsystem in Methanocaldococcus vulcanius (strain ATCC 700851 / DSM 12094 / M7) (part 1 of 2)
Subsystem of Path2Models BMID000000140852, a genome-scale metabolic model of Methanocaldococcus vulcanius (strain ATCC 700851 / DSM 12094 / M7). It holds 273 reactions and 279 genes.

1. hydrogen:ferredoxin oxidoreductase (MNXR56779_i), EC 1.12.7.2, 1.12.99.-
   2 H(+) + reduced ferredoxin <-> oxidized ferredoxin + H2  (intracellular)
   Genes: METVU_RS00885 or METVU_RS01150 or METVU_RS02575 or METVU_RS03125 or METVU_RS03565 or METVU_RS04195 or ehbP or METVU_RS05515 or METVU_RS05520 or METVU_RS08440 or METVU_RS08445 or METVU_RS08450 or METVU_RS08455 or METVU_RS08460 or ehbF or METVU_RS08470 or ehaA or ehaB or METVU_RS02345 or METVU_RS02350 or METVU_RS02355 or METVU_RS02360 or METVU_RS02365 or METVU_RS02370 or METVU_RS02375 or METVU_RS02380 or METVU_RS02385 or METVU_RS02390 or METVU_RS02395 or METVU_RS02400 or METVU_RS02405 or METVU_RS02410 or METVU_RS03525 or vhuD or METVU_RS03515 or vhuA or METVU_RS03520 or vhuG or MetaCyc_GHFP_1740_MONOMER
   KEGG R00019

2. L-glutamate:ferredoxin oxidoreductase (deaminating) (MNXR61343_i), EC 1.4.7.1
   3 H(+) + NH4(+) + 2 reduced ferredoxin + 2-oxoglutarate <-> 2 oxidized ferredoxin + H2O + L-glutamate  (intracellular)
   Genes: MetaCyc_GHFP_905_MONOMER
   KEGG R10086

3. hydrogen:NAD+, ferredoxin oxidoreductase (MNXR57497_i), EC 1.12.1.4
   5 H(+) + NADH(2-) + 2 reduced ferredoxin <-> 2 oxidized ferredoxin + NAD(+) + 2 H2  (intracellular)
   Genes: MetaCyc_GHFP_1740_MONOMER
   KEGG R09508

4. aldehyde:ferredoxin oxidoreductase (MNXR57133_i), EC 1.2.7.5
   3 H(+) + 2 reduced ferredoxin + fatty acid anion <-> 2 oxidized ferredoxin + H2O + aldehyde  (intracellular)
   Genes: MetaCyc_GHFP_1538_MONOMER
   KEGG R07158

5. aldehyde:NADP+ oxidoreductase (MNXR7114_i), EC 1.2.1.4, 1.2.1.5
   H2O + aldehyde + NADP(+) <-> 2 H(+) + NADPH + fatty acid anion  (intracellular)
   Genes: MetaCyc_GHFP_775_MONOMER
   KEGG R00634

6. MNXR61480_i, EC 1.2.7.3
   CO(2) + 2 reduced ferredoxin + succinyl-CoA <-> CoA + 2 oxidized ferredoxin + 2-oxoglutarate  (intracellular)
   Genes: MetaCyc_GHFP_705_MONOMER or MetaCyc_GHFP_1251_MONOMER or MetaCyc_GHFP_1252_MONOMER

7. 2-Oxoglutarate dehydrogenase complex (MNXR595_i), EC 1.2.1.52, 1.2.4.2, 1.8.1.4, 2.3.1.61
   CoA + 2-oxoglutarate + NAD(+) <-> NADH(2-) + CO(2) + succinyl-CoA(5-)  (intracellular)
   Genes: METVU_RS03405 or METVU_RS06065 or METVU_RS06070 or METVU_RS06430 or METVU_RS07170
   KEGG R08549

8. pyruvate:NAD+ 2-oxidoreductase (CoA-acetylating) (MNXR4132_i), EC 1.2.1.-, 1.2.1.51, 1.2.4.1, 1.8.1.4, 2.3.1.12
   CoA + pyruvate + NAD(+) <-> NADH(2-) + CO(2) + acetyl-CoA(4-)  (intracellular)
   Genes: METVU_RS05660 or porD or porA or porB or METVU_RS06430
   KEGG R00209

9. Tetrahydrosarcinapterin + Acetyl-CoA <=> 5-Methyl-H4SPT + CoA + CO (R10219_i), EC 2.3.1.-
   5,6,7,8-tetrahydrosarcinapterin + acetyl-CoA(4-) <-> 5-methyltetrahydrosarcinapterin(4-) + CoA + carbon monoxide(1+)  (intracellular)
   Genes: acsB or cdhD or acsC or cdhC or cooS or METVU_RS05680 or cdhB or cdhA
   KEGG R10219

10. MNXR62040_i, EC 2.1.1.-
   5,6,7,8-tetrahydrosarcinapterin + methyl-CoM(1-) <-> 5-methyltetrahydrosarcinapterin(4-) + coenzyme M  (intracellular)

11. MNXR62710_i, EC 2.1.1.245
   5,6,7,8-tetrahydrosarcinapterin + a [methyl-Co(III) corrinoid Fe-S protein] <-> 5-methyltetrahydrosarcinapterin(4-) + a [Co(I) corrinoid Fe-S protein]  (intracellular)
   Genes: MetaCyc_GHFP_1065_MONOMER or MetaCyc_GHFP_1066_MONOMER or MetaCyc_GHFP_1200_MONOMER

12. MNXR61897_i, EC 2.1.1.-
   2 H(+) + CoA + CO(2) + 2 reduced ferredoxin + 5-methyltetrahydrosarcinapterin(4-) <-> 5,6,7,8-tetrahydrosarcinapterin + 2 oxidized ferredoxin + H2O + acetyl-CoA(4-)  (intracellular)
   Genes: MetaCyc_GHFP_1065_MONOMER or MetaCyc_GHFP_1066_MONOMER or MetaCyc_GHFP_1200_MONOMER

13. Acetyl-CoA:carbon-dioxide ligase (ADP-forming) (MNXR48676_i), EC 6.4.1.2
   acetyl-CoA(4-) + Carboxybiotin-carboxyl-carrier protein <-> malonyl-CoA(5-) + Holo-[carboxylase]  (intracellular)
   Genes: METVU_RS04285
   KEGG R04386

14. biotin-carboxyl-carrier-protein:carbon-dioxide ligase (ADP-forming) (MNXR48675_i), EC 6.3.4.14
   ATP + bicarbonate + Holo-[carboxylase] <-> Carboxybiotin-carboxyl-carrier protein + ADP + phosphate  (intracellular)
   Genes: METVU_RS04285
   KEGG R04385

15. MNXR62625_i, EC 2.3.1.9
   CoA + β-ketovaleryl-CoA <-> acetyl-CoA(4-) + propanoyl-CoA  (intracellular)
   Genes: MetaCyc_GHFP_557_MONOMER

16. MNXR62028_i, EC 2.3.1.9
   CoA + 2-methylacetoacetyl-CoA(4-) <-> acetyl-CoA(4-) + propanoyl-CoA  (intracellular)
   Genes: MetaCyc_GHFP_557_MONOMER

17. MNXR61851_i, EC 2.3.1.9
   CoA + acetoacetyl-CoA <-> 2 acetyl-CoA(4-)  (intracellular)
   Genes: MetaCyc_GHFP_557_MONOMER

18. MNXR61853_i, EC 2.3.1.169
   CoA + a [methyl-Co(III) corrinoid Fe-S protein] + carbon monoxide <-> acetyl-CoA(4-) + a [Co(I) corrinoid Fe-S protein]  (intracellular)
   Genes: MetaCyc_GHFP_1065_MONOMER or MetaCyc_GHFP_1066_MONOMER or MetaCyc_GHFP_1200_MONOMER or MetaCyc_GHFP_1334_MONOMER or MetaCyc_GHFP_978_MONOMER or MetaCyc_GHFP_1198_MONOMER

19. MNXR20546_i, EC 2.1.1.258
   5-methyltetrahydrofolate(2-) + a [Co(I) corrinoid Fe-S protein] <-> (6S)-5,6,7,8-tetrahydrofolate + a [methyl-Co(III) corrinoid Fe-S protein]  (intracellular)

20. R09093 (MNXR18591_i)
   (6R)-5,10-methylenetetrahydrofolate + H2O <-> formaldehyde + (6S)-5,6,7,8-tetrahydrofolate  (intracellular)
   KEGG R09093

21. MNXR61978_i, EC 2.3.1.48
   acetyl-CoA(4-) + MNXM94345_i <-> an acetylated histone + CoA  (intracellular)
   Genes: MetaCyc_GHFP_976_MONOMER

22. MNXR24111_i, EC 2.3.1.12
   CoA + a [pyruvate dehydrogenase E2 protein] N6-S-acetyldihydrolipoyl-L-lysine <-> a [pyruvate dehydrogenase E2 protein] N6-dihydrolipoyl-L-lysine + acetyl-CoA(4-)  (intracellular)

23. MNXR24110_i, EC 1.8.1.4
   H(+) + NADH(2-) + a [pyruvate dehydrogenase E2 protein] N6-lipoyl-L-lysine <-> a [pyruvate dehydrogenase E2 protein] N6-dihydrolipoyl-L-lysine + NAD(+)  (intracellular)

24. (1R,2S)-1-hydroxybutane-1,2,4-tricarboxylate:NAD+ oxidoreductase (decarboxylating) (MNXR55626_i), EC 1.1.1.155, 1.1.1.87
   H(+) + NADH(2-) + oxalo-glutarate <-> NAD(+) + (1R,2S)-homoisocitrate  (intracellular)
   Genes: aksF
   KEGG R04862

25. (R)-2-hydroxybutane-1,2,4-tricarboxylate hydro-lyase [(1R,2S)-1-hydroxybutane-1,2,4-tricarboxylate-forming] (MNXR8932_i), EC 4.2.1.114
   (1R,2S)-homoisocitrate <-> (2R)-homocitrate  (intracellular)
   Genes: hacB or hacA
   KEGG R09720

26. RXN-13158.c (MNXR5662_i), EC 1.1.1.85
   NAD(+) + (2R,3S)-3-isopropylmalate(2-) <-> NADH(2-) + CO(2) + 4-methyl-2-oxopentanoate  (intracellular)
   Genes: leuB or MetaCyc_GHFP_763_MONOMER
   KEGG R10052

27. 2-oxoglutarate:[dihydrolipoyllysine-residue succinyltransferase]-lipoyllysine 2-oxidoreductase (decarboxylating, acceptor-succinylating) (MNXR48458_i), EC 1.2.4.2
   2 H(+) + 2-oxoglutarate + Enzyme N6-(lipoyl)lysine <-> CO(2) + [Dihydrolipoyllysine-residue succinyltransferase] S-succinyldihydrolipoyllysine  (intracellular)
   Genes: METVU_RS03405 or METVU_RS06065 or METVU_RS06070 or METVU_RS06430 or METVU_RS07170
   KEGG R01700

28. R09094 (MNXR55423_i)
   H(+) + formate <-> CO(2) + H2  (intracellular)
   Genes: METVU_RS03485 or METVU_RS03490 or METVU_RS05695 or MetaCyc_GHFP_648_MONOMER
   KEGG R09094

29. (1R,2S)-1-hydroxybutane-1,2,4-tricarboxylate:NAD+ oxidoreductase (decarboxylating) (MNXR55811_i), EC 1.1.1.87
   H(+) + oxalo-glutarate <-> CO(2) + 2-oxoadipate(2-)  (intracellular)
   Genes: aksF
   KEGG R01936

30. MNXR63289_i
   H(+) + 2-acetyllactate + an oxidized electron acceptor <-> CO(2) + butane-2,3-dione + AH2  (intracellular)

31. succinate:acceptor oxidoreductase (MNXR56677_i), EC 1.3.99.1
   AH2 + fumarate(2-) <-> succinate(2-) + an oxidized electron acceptor  (intracellular)
   Genes: tfrB or tfrA or MetaCyc_GHFP_1262_MONOMER
   KEGG R00412

32. hydrogen:(acceptor) oxidoreductase (MNXR57817_i), EC 1.12.1.2, 1.12.2.1, 1.12.99.6
   AH2 <-> an oxidized electron acceptor + H2  (intracellular)
   Genes: MetaCyc_GHFP_1740_MONOMER
   KEGG R07182

33. ammonia:acceptor oxidoreductase (MNXR56715_i), EC 1.7.99.1
   AH2 + hydroxylamine <-> NH4(+) + H2O + an oxidized electron acceptor  (intracellular)
   Genes: MetaCyc_GHFP_1727_MONOMER
   KEGG R00284

34. MNXR58298_i, EC 1.2.99.2
   H2O + carbon monoxide + an oxidized electron acceptor <-> CO(2) + AH2  (intracellular)
   Genes: MetaCyc_GHFP_636_MONOMER or MetaCyc_GHFP_1201_MONOMER

35. formate:acceptor oxidoreductase (MNXR57340_i), EC 1.1.99.33
   H(+) + formate + an oxidized electron acceptor <-> CO(2) + AH2  (intracellular)
   Genes: MetaCyc_GHFP_1176_MONOMER
   KEGG R09481

36. MNXR62132_i
   2 H(+) + 5,6,7,8-tetrahydromethanopterin(3-) + 2 an oxidized electron acceptor <-> 2 AH2 + dihydromethanopterin  (intracellular)

37. MNXR62090_i
   H(+) + AH2 + 2-(sulfomethyl)thiazolidine-4-carboxylate <-> sulfoethylcysteine + an oxidized electron acceptor  (intracellular)

38. MNXR1241_i
   H(+) + H2O + sulfoethylcysteine <-> H(+) + NH4(+) + pyruvate + coenzyme M  (intracellular)

39. Coenzyme B:coenzyme M:methanophenazine oxidoreductase (MNXR36583_i), EC 1.8.98.1
   coenzyme M + Coenzyme B <-> CoM-S-S-CoB(4-)  (intracellular)
   Genes: hdrB or hdrB or hdrC or hdrC or METVU_RS03505 or METVU_RS07295
   KEGG R09092

40. MNXR3450_i, EC 2.8.4.1
   methyl-CoM(1-) + coenzyme B(3-) <-> CoM-S-S-CoB(4-) + methane  (intracellular)
   Genes: MetaCyc_GHFP_147_MONOMER or MetaCyc_GHFP_150_MONOMER or MetaCyc_GHFP_151_MONOMER or MetaCyc_GHFP_1206_MONOMER or MetaCyc_GHFP_1207_MONOMER or MetaCyc_GHFP_1208_MONOMER

41. MNXR8196_i, EC 1.8.98.1
   methanophenazine + coenzyme M + coenzyme B(3-) <-> CoM-S-S-CoB(4-) + dihydromethanophenazine  (intracellular)
   Genes: MetaCyc_GHFP_283_MONOMER or MetaCyc_GHFP_284_MONOMER or MetaCyc_GHFP_449_MONOMER or MetaCyc_GHFP_450_MONOMER

42. MNXR23058_i
   methanophenazine + a reduced cofactor F420 <-> dihydromethanophenazine + an oxidized factor F420  (intracellular)
   Genes: MetaCyc_GHFP_906_MONOMER

43. hydrogen:2-(2,3-dihydropentaprenyloxy)phenazine oxidoreductase (MNXR61038_i), EC 1.12.2.-, 1.12.98.3
   methanophenazine + H2 <-> dihydromethanophenazine  (intracellular)
   Genes: MetaCyc_GHFP_729_MONOMER or MetaCyc_GHFP_1506_MONOMER or MetaCyc_GHFP_1509_MONOMER
   KEGG R09095

44. MNXR20547_i, EC 1.5.99.11
   5-methyl-5,6,7,8-tetrahydromethanopterin + an oxidized factor F420 <-> a reduced cofactor F420 + 5,10-methylenetetrahydromethanopterin(3-)  (intracellular)
   Genes: MetaCyc_GHFP_162_MONOMER

45. MNXR19297_i, EC 1.5.99.9
   H(+) + an oxidized factor F420 + 5,10-methylenetetrahydromethanopterin(3-) <-> a reduced cofactor F420 + 5,10-(methanylylidene)tetrahydromethanopterin(2-)  (intracellular)
   Genes: MetaCyc_GHFP_305_MONOMER

46. MNXR24226_i
   H(+) + NH4(+) <-> NH4(+)  (intracellular)

47. MNXR20805_i
   4 H2O + 4-aminobenzoate <-> H(+) + NH4(+) + (-)-3-dehydroquinate  (intracellular)

48. R07641 (MNXR1067_i), EC 6.3.4.16, 6.3.5.5
   2 H(+) + carbamoyl phosphate(2-) + 2 ADP + phosphate <-> NH4(+) + 2 ATP + bicarbonate  (intracellular)
   Genes: MetaCyc_GHFP_1362_MONOMER or MetaCyc_GHFP_1366_MONOMER or MetaCyc_GHFP_1443_MONOMER
   KEGG R07641

49. MNXR6776_i, EC 4.1.1.31
   oxaloacetate + phosphate <-> bicarbonate + phosphoenolpyruvate  (intracellular)

50. MNXR37222_i, EC 2.5.1.61
   4 H(+) + H2O + 4 porphobilinogen(1-) <-> 4 H(+) + 4 NH4(+) + hydroxymethylbilane  (intracellular)
   Genes: MetaCyc_GHFP_760_MONOMER

51. MNXR32575_i, EC 4.2.1.75
   H2O + uroporphyrinogen III(8-) <-> hydroxymethylbilane  (intracellular)
   Genes: MetaCyc_GHFP_386_MONOMER

52. pyridoxal 5'-phosphate synthase (glutamine hydrolyzing) (MNXR57584_i), EC 4.3.3.6
   H(+) + pyridoxal 5'-phosphate + 4 H2O + phosphate <-> NH4(+) + D-glyceraldehyde 3-phosphate + D-ribose 5-phosphate  (intracellular)
   Genes: MetaCyc_GHFP_1183_MONOMER
   KEGG R10088

53. pyridoxal 5'-phosphate synthase (glutamine hydrolyzing) (MNXR59040_i), EC 4.3.3.6
   H(+) + pyridoxal 5'-phosphate + 3 H2O + L-glutamate + phosphate <-> L-glutamine zwitterion + D-glyceraldehyde 3-phosphate + D-ribose 5-phosphate  (intracellular)
   Genes: MetaCyc_GHFP_1183_MONOMER
   KEGG R10089

54. MNXR63001_i
   L-glutamate + N-acetylglutaminylglutamine amide <-> L-glutamine zwitterion + N-acetylglutaminylglutamine  (intracellular)
   Genes: MetaCyc_GHFP_903_MONOMER or MetaCyc_GHFP_1028_MONOMER

55. MNXR63614_i, EC 6.3.5.11
   2 H2O + 2 ATP + 2 L-glutamine zwitterion + cobyrinate <-> 3 H(+) + 2 ADP + 2 L-glutamate + 2 phosphate + cob(II)yrinic acid a,c diamide(4-)  (intracellular)
   Genes: MetaCyc_GHFP_122_MONOMER or MetaCyc_GHFP_301_MONOMER or MetaCyc_GHFP_350_MONOMER or MetaCyc_GHFP_554_MONOMER or MetaCyc_GHFP_772_MONOMER

56. MNXR62101_i, EC 1.16.8.1
   3 H(+) + flavin mononucleotide + 2 cob(I)yrinate a,c-diamide <-> FMNH2 + 2 cob(II)yrinic acid a,c diamide(4-)  (intracellular)

57. MNXR23444_i, EC 1.14.99.40
   H(+) + NADH(2-) + FMNH2 + dioxygen <-> 5,6-dimethylbenzimidazole + D-erythrose 4-phosphate(2-) + unknown + NAD(+)  (intracellular)

58. L-Histidinol:NAD+ oxidoreductase (MNXR2968_i), EC 1.1.1.23
   3 H(+) + 2 NADH(2-) + L-histidine zwitterion <-> L-histidinol(1+) + H2O + 2 NAD(+)  (intracellular)
   Genes: hisD or MetaCyc_GHFP_1462_MONOMER
   KEGG R01158

59. Hydrogen:NAD+ oxidoreductase (MNXR56781_i), EC 1.12.1.2, 1.8.1.15
   H(+) + NADH(2-) <-> NAD(+) + H2  (intracellular)
   Genes: MetaCyc_GHFP_1740_MONOMER
   KEGG R00700

60. hydrogen:NADP+ oxidoreductase (MNXR56780_i), EC 1.12.1.2, 1.12.1.3
   H(+) + NADPH <-> NADP(+) + H2  (intracellular)
   Genes: MetaCyc_GHFP_1740_MONOMER
   KEGG R07181

61. MNXR62576_i
   2 H(+) + a reduced hydrogenase 3 <-> an oxidized hydrogenase 3 + H2  (intracellular)
   Genes: MetaCyc_GHFP_1740_MONOMER

62. MNXR22038_i
   H(+) + a reduced hydrogenase 3 + CO(2) <-> an oxidized hydrogenase 3 + formate  (intracellular)
   Genes: MetaCyc_GHFP_1176_MONOMER

63. MNXR57577_i, EC 4.1.99.17
   3 H(+) + 5'-deoxyadenosine + formate + L-methionine zwitterion + 4-amino-2-methyl-5-phosphonatomethylpyrimidine(2-) + carbon monoxide <-> S-adenosyl-L-methionine + 5-amino-1-(5-phosphonato-D-ribosyl)imidazol-3-ium  (intracellular)
   Genes: MetaCyc_GHFP_647_MONOMER

64. MNXR20802_i
   2 S-adenosyl-L-homocysteine + dihydromethanopterin <-> demethylated 7,8-dihydromethanopterin + 2 S-adenosyl-L-methionine  (intracellular)

65. MNXR20790_i
   diphosphate(3-) + demethylated 7,8-dihydromethanopterin <-> 7,8-H2pterin-6-ylmethyl-l-(4-aminophenyl)-1-deoxy-5-[1-α -D- ribofuranosyl triphosphate]-D-ribitol + (R)-2-hydroxyglutarate  (intracellular)

66. MNXR20789_i
   7,8-H2pterin-6-ylmethyl-l-(4-aminophenyl)-1-deoxy-5-[1-α -D- ribofuranosyl 5-phosphate]-D-ribitol + ATP <-> 7,8-H2pterin-6-ylmethyl-l-(4-aminophenyl)-1-deoxy-5-[1-α -D- ribofuranosyl triphosphate]-D-ribitol + AMP  (intracellular)

67. MNXR19361_i, EC 2.1.1.77
   H(+) + S-adenosyl-L-homocysteine + a protein L-β-isoaspartate α-methyl ester <-> S-adenosyl-L-methionine + a [protein]-L-β-isoaspartate  (intracellular)
   Genes: MetaCyc_GHFP_1698_MONOMER

68. R02961 (MNXR19359_i), EC 2.1.1.72
   H(+) + DNA-6-Methyl-Amino-Purines + S-adenosyl-L-homocysteine <-> DNA-Adenines + S-adenosyl-L-methionine  (intracellular)
   Genes: MetaCyc_GHFP_951_MONOMER or MetaCyc_GHFP_1617_MONOMER
   KEGG R02961

69. MNXR21426_i, EC 2.1.1.98
   H(+) + S-adenosyl-L-homocysteine + 2-[3-carboxy-3-(dimethylammonio)propyl]-L-histidine in eEF-2 <-> S-adenosyl-L-methionine + 2-[3-carboxy-3-(methylammonio)propyl]-L-histidine in eEF-2  (intracellular)
   Genes: MetaCyc_GHFP_1294_MONOMER

70. MNXR37393_i, EC 2.1.1.98
   H(+) + S-adenosyl-L-homocysteine + 2-[3-carboxy-3-(methylammonio)propyl]-L-histidine in eEF-2 <-> S-adenosyl-L-methionine + 2-(3-carboxy-3-aminopropyl)-L-histidine in eEF-2  (intracellular)
   Genes: MetaCyc_GHFP_1294_MONOMER

71. MNXR49457_i
   H(+) + 5'-S-methyl-5'-thioadenosine + 2-(3-carboxy-3-aminopropyl)-L-histidine in eEF-2 <-> S-adenosyl-L-methionine + an L-histidine in eEF-2  (intracellular)

72. MNXR21425_i, EC 2.1.1.98
   H(+) + diphthine in eEF-2 + S-adenosyl-L-homocysteine <-> S-adenosyl-L-methionine + 2-[3-carboxy-3-(dimethylammonio)propyl]-L-histidine in eEF-2  (intracellular)
   Genes: MetaCyc_GHFP_1294_MONOMER

73. MNXR37817_i, EC 2.1.1.133
   S-adenosyl-L-homocysteine + cobalt-precorrin-5A <-> S-adenosyl-L-methionine + cobalt-precorrin-4  (intracellular)
   Genes: MetaCyc_GHFP_1270_MONOMER

74. MNXR37816_i, EC 2.1.1.131
   H(+) + S-adenosyl-L-methionine + cobalt-precorrin-3 <-> S-adenosyl-L-homocysteine + cobalt-precorrin-4  (intracellular)
   Genes: MetaCyc_GHFP_82_MONOMER

75. MNXR9218_i, EC 2.1.1.195
   2 H(+) + S-adenosyl-L-homocysteine + cobalt-precorrin-6A <-> S-adenosyl-L-methionine + cobalt-precorrin-5B  (intracellular)
   Genes: MetaCyc_GHFP_1545_MONOMER

76. MNXR9226_i, EC 3.7.1.12
   H2O + cobalt-precorrin-5A <-> H(+) + cobalt-precorrin-5B + acetaldehyde  (intracellular)

77. RXN-13824
   precorrin-6B + S-adenosyl-L-methionine <-> precorrin-7: C44H52N4O14 + S-adenosyl-L-homocysteine + CO(2) + 3 H(+)  (intracellular)
   Genes: MetaCyc_GHFP_1498_MONOMER

78. RXN-13826
   precorrin-7: C44H52N4O14 + S-adenosyl-L-methionine <-> precorrin-8X(7-) + S-adenosyl-L-homocysteine + 2 H(+)  (intracellular)

79. MNXR36765_i, EC 2.1.1.131
   2 H(+) + precorrin-4(8-) + S-adenosyl-L-homocysteine <-> S-adenosyl-L-methionine + precorrin-3B  (intracellular)
   Genes: MetaCyc_GHFP_82_MONOMER

80. MNXR37261_i, EC 1.14.13.83
   H2O + NAD(+) + precorrin-3B <-> H(+) + NADH(2-) + precorrin-3A(7-) + dioxygen  (intracellular)

81. MNXR22349_i
   NADH(2-) + H2O <-> (6R)-6beta-hydroxy-1,4,5,6-tetrahydronicotinamide adenine dinucleotide  (intracellular)

82. MNXR22348_i
   NADH(2-) + H2O <-> (6S)-6beta-hydroxy-1,4,5,6-tetrahydronicotinamide adenine dinucleotide  (intracellular)

83. [eIF5A-precursor]-deoxyhypusine:NAD+ oxidoreductase (MNXR60418_i), EC 2.5.1.46
   H(+) + NADH(2-) + an [eIF5A-precursor]-N-(4-aminobutylidene)-lysine <-> an [eIF5A-precursor]-deoxyhypusine + NAD(+)  (intracellular)
   Genes: MetaCyc_GHFP_81_MONOMER
   KEGG R07478

84. MNXR19533_i, EC 2.5.1.46
   H(+) + an [eIF5A-precursor]-deoxyhypusine + propane-1,3-diamine <-> spermidine(3+) + an [eIF5A-precursor]-lysine  (intracellular)
   Genes: MetaCyc_GHFP_81_MONOMER

85. MNXR62977_i
   an [eIF5A-precursor]-lysine + a [protein]-N-(4-aminobutylidene)-lysine <-> a [protein]-L-lysine + an [eIF5A-precursor]-N-(4-aminobutylidene)-lysine  (intracellular)
   Genes: MetaCyc_GHFP_81_MONOMER

86. MNXR62976_i
   H(+) + propane-1,3-diamine + a [protein]-N-(4-aminobutylidene)-lysine <-> N-[(E)-4-ammoniobutylidene]propane-1,3-diaminium + a [protein]-L-lysine  (intracellular)
   Genes: MetaCyc_GHFP_81_MONOMER

87. spermidine:NAD+ oxidoreductase (MNXR17329_i), EC 2.5.1.46
   H(+) + NADH(2-) + N-[(E)-4-ammoniobutylidene]propane-1,3-diaminium <-> spermidine(3+) + NAD(+)  (intracellular)
   Genes: MetaCyc_GHFP_81_MONOMER
   KEGG R07477

88. MNXR19554_i, EC 2.7.1.160
   H2O + nicotinamide + ADP ribose 1'',2''-cyclic phosphate + an uncharged tRNA <-> NAD(+) + a 2'-phospho-[ligated tRNA]  (intracellular)

89. MNXR21892_i, EC 6.5.1.-
   diphosphate(3-) + AMP + a 2'-phospho-[ligated tRNA] <-> a 5' half-tRNA molecule with a 2',3' cyclic phosphate on its 3' end + ATP + a 3' half-tRNA molecule with a hydroxyl on its 5' end  (intracellular)

90. MNXR19678_i, EC 3.1.27.9
   a polycistronic tRNA precursor <-> a 5' half-tRNA molecule with a 2',3' cyclic phosphate on its 3' end + a tRNA intron + a 3' half-tRNA molecule with a hydroxyl on its 5' end  (intracellular)
   Genes: MetaCyc_GHFP_748_MONOMER

91. MNXR24190_i, EC 6.5.1.-
   a 3' half-tRNA molecule with a hydroxyl on its 5' end <-> a ligated tRNA  (intracellular)
   Genes: MetaCyc_GHFP_901_MONOMER

92. MNXR20704_i, EC 1.2.1.3
   H2O + octanal + NAD(+) <-> 2 H(+) + NADH(2-) + octanoate  (intracellular)
   Genes: MetaCyc_GHFP_775_MONOMER

93. MNXR61936_i, EC 1.3.1.76
   2 H(+) + NADH(2-) + sirohydrochlorin <-> H(+) + precorrin-2(7-) + NAD(+)  (intracellular)
   Genes: MetaCyc_GHFP_499_MONOMER

94. MNXR6043_i, EC 2.1.1.107
   S-adenosyl-L-homocysteine + precorrin-2(7-) <-> S-adenosyl-L-methionine + precorrin-1(8-)  (intracellular)
   Genes: MetaCyc_GHFP_631_MONOMER

95. S-adenosyl-L-methionine:uroporphyrinogen-III C-methyltransferase (MNXR5475_i), EC 2.1.1.107
   H(+) + S-adenosyl-L-homocysteine + precorrin-1(8-) <-> S-adenosyl-L-methionine + uroporphyrinogen III(8-)  (intracellular)
   Genes: MetaCyc_GHFP_499_MONOMER
   KEGG R07237

96. MNXR49040_i, EC 2.8.1.6
   H(+) + biotin + 2 5'-deoxyadenosine + 2 L-methionine zwitterion + an unsulfurated sulfur acceptor <-> dethiobiotin(1-) + 2 S-adenosyl-L-methionine + S-sulfanyl-[acceptor]  (intracellular)
   Genes: MetaCyc_GHFP_26_MONOMER or MetaCyc_GHFP_270_MONOMER

97. MNXR20781_i, EC 1.97.1.-
   S-adenosyl-L-methionine + an inactive ribonucleoside triphosphate reductase <-> an active ribonucleoside triphosphate reductase + 5'-deoxyadenosine + L-methionine zwitterion  (intracellular)
   Genes: MetaCyc_GHFP_885_MONOMER

98. MNXR61744_i, EC 3.4.11.18
   H2O + a protein with N-terminal methionine <-> L-methionine zwitterion + a peptide  (intracellular)
   Genes: MetaCyc_GHFP_880_MONOMER

99. O-acetyl-L-homoserine:methanethiol 3-amino-3-carboxypropyltransferase (MNXR585_i), EC 2.5.1.49, 4.2.99.10
   H(+) + acetate + L-methionine zwitterion <-> methanethiol + O-acetyl-L-homoserine zwitterion  (intracellular)
   Genes: MetaCyc_GHFP_926_MONOMER
   KEGG R00651

100. MNXR61742_i, EC 3.4.11.15, 3.4.11.20, 3.4.11.21, 3.4.11.3, 3.4.11.6, 3.4.18.1, 3.4.21.-, 3.4.21.1, 3.4.21.10, 3.4.21.100, 3.4.21.102, 3.4.21.103, 3.4.21.106, 3.4.21.107, 3.4.21.108, 3.4.21.109, 3.4.21.112, 3.4.21.117, 3.4.21.118, 3.4.21.12, 3.4.21.19, 3.4.21.2, 3.4.21.20, 3.4.21.25, 3.4.21.26, 3.4.21.3, 3.4.21.34, 3.4.21.35, 3.4.21.36, 3.4.21.37, 3.4.21.39, 3.4.21.4, 3.4.21.48, 3.4.21.49, 3.4.21.50, 3.4.21.53, 3.4.21.57, 3.4.21.59, 3.4.21.61, 3.4.21.62, 3.4.21.63, 3.4.21.64, 3.4.21.65, 3.4.21.66, 3.4.21.67, 3.4.21.70, 3.4.21.71, 3.4.21.76, 3.4.21.78, 3.4.21.79, 3.4.21.80, 3.4.21.81, 3.4.21.82, 3.4.21.90, 3.4.21.91, 3.4.21.92, 3.4.21.93, 3.4.21.94, 3.4.21.96, 3.4.21.97, 3.4.21.99, 3.4.22.1, 3.4.22.10, 3.4.22.15, 3.4.22.16, 3.4.22.2, 3.4.22.25, 3.4.22.27, 3.4.22.3, 3.4.22.30, 3.4.22.31, 3.4.22.32, 3.4.22.33, 3.4.22.34, 3.4.22.35, 3.4.22.37, 3.4.22.38, 3.4.22.39, 3.4.22.41, 3.4.22.42, 3.4.22.43, 3.4.22.44, 3.4.22.46, 3.4.22.47, 3.4.22.48, 3.4.22.50, 3.4.22.51, 3.4.22.52, 3.4.22.6, 3.4.22.67, 3.4.22.7, 3.4.22.8, 3.4.23.1, 3.4.23.12, 3.4.23.16, 3.4.23.18, 3.4.23.19, 3.4.23.2, 3.4.23.20, 3.4.23.21, 3.4.23.22, 3.4.23.23, 3.4.23.24, 3.4.23.25, 3.4.23.26, 3.4.23.28, 3.4.23.29, 3.4.23.3, 3.4.23.30, 3.4.23.31, 3.4.23.32, 3.4.23.34, 3.4.23.40, 3.4.23.41, 3.4.23.42, 3.4.23.44, 3.4.23.47, 3.4.23.49, 3.4.23.5, 3.4.24.1, 3.4.24.11, 3.4.24.12, 3.4.24.15, 3.4.24.17, 3.4.24.18, 3.4.24.20, 3.4.24.21, 3.4.24.22, 3.4.24.23, 3.4.24.24, 3.4.24.25, 3.4.24.26, 3.4.24.27, 3.4.24.28, 3.4.24.29, 3.4.24.30, 3.4.24.31, 3.4.24.33, 3.4.24.34, 3.4.24.35, 3.4.24.36, 3.4.24.37, 3.4.24.38, 3.4.24.39, 3.4.24.40, 3.4.24.41, 3.4.24.42, 3.4.24.43, 3.4.24.44, 3.4.24.45, 3.4.24.46, 3.4.24.47, 3.4.24.48, 3.4.24.49, 3.4.24.50, 3.4.24.51, 3.4.24.52, 3.4.24.53, 3.4.24.54, 3.4.24.6, 3.4.24.60, 3.4.24.61, 3.4.24.62, 3.4.24.63, 3.4.24.65, 3.4.24.66, 3.4.24.67, 3.4.24.69, 3.4.24.72, 3.4.24.73, 3.4.24.74, 3.4.24.78, 3.4.24.81, 3.4.24.83, 3.4.24.85, 3.4.25.1, 5.3.4.1
   protein polypeptide chain <-> a peptide  (intracellular)
   Genes: MetaCyc_GHFP_174_MONOMER or MetaCyc_GHFP_1626_MONOMER

101. MNXR61809_i, EC 3.4.24.57
   H2O + a O-sialoglycoprotein <-> a peptide  (intracellular)
   Genes: MetaCyc_GHFP_1296_MONOMER

102. MNXR710_i, EC 2.1.1.163
   H(+) + S-adenosyl-L-homocysteine + menaquinol-8 <-> S-adenosyl-L-methionine + 2-demethylmenaquinol-8  (intracellular)
   Genes: MetaCyc_GHFP_548_MONOMER

103. MNXR62590_i
   H(+) + N2-dimethylguanine10 in tRNA + S-adenosyl-L-homocysteine <-> S-adenosyl-L-methionine + an N2-methylguanine10 in tRNA  (intracellular)
   Genes: MetaCyc_GHFP_416_MONOMER

104. MNXR57538_i, EC 2.1.1.214
   H(+) + S-adenosyl-L-homocysteine + an N2-methylguanine10 in tRNA <-> S-adenosyl-L-methionine + a guanine10 in tRNA  (intracellular)

105. MNXR57535_i, EC 2.1.1.213
   2 H(+) + N2-dimethylguanine10 in tRNA + 2 S-adenosyl-L-homocysteine <-> 2 S-adenosyl-L-methionine + a guanine10 in tRNA  (intracellular)
   Genes: MetaCyc_GHFP_416_MONOMER

106. MNXR4115_i, EC 2.1.1.130
   H(+) + precorrin-3A(7-) + S-adenosyl-L-homocysteine <-> S-adenosyl-L-methionine + precorrin-2(7-)  (intracellular)
   Genes: MetaCyc_GHFP_41_MONOMER

107. MNXR63613_i, EC 4.99.1.3
   4 H(+) + cobalt-precorrin-2 <-> precorrin-2(7-) + Co(2+)  (intracellular)
   Genes: MetaCyc_GHFP_535_MONOMER

108. MNXR5286_i, EC 2.1.1.107
   H(+) + 2 S-adenosyl-L-homocysteine + precorrin-2(7-) <-> 2 S-adenosyl-L-methionine + uroporphyrinogen III(8-)  (intracellular)
   Genes: MetaCyc_GHFP_631_MONOMER

109. MNXR32316_i, EC 2.1.1.152
   H(+) + S-adenosyl-L-homocysteine + acetate + precorrin-6A <-> precorrin-5(8-) + S-adenosyl-L-methionine + H2O  (intracellular)
   Genes: MetaCyc_GHFP_1270_MONOMER

110. MNXR9219_i, EC 2.1.1.196
   2 H(+) + S-adenosyl-L-methionine + cobalt-precorrin-7 <-> CO(2) + S-adenosyl-L-homocysteine + cobalt-precorrin-8x  (intracellular)
   Genes: MetaCyc_GHFP_248_MONOMER

111. MNXR37818_i
   cobalt-precorrin-8x <-> cobyrinate  (intracellular)
   Genes: MetaCyc_GHFP_1791_MONOMER

112. MNXR17541_i, EC 2.1.1.-
   H(+) + S-adenosyl-L-homocysteine + cobalt-precorrin-7 <-> S-adenosyl-L-methionine + cobalt-precorrin-6B  (intracellular)
   Genes: MetaCyc_GHFP_248_MONOMER

113. MNXR1262_i
   H(+) + cobalt-precorrin-6A + NADPH <-> cobalt-precorrin-6B + NADP(+)  (intracellular)
   Genes: MetaCyc_GHFP_745_MONOMER

114. RXN-14014
   (4S)-4-hydroxy-2,3,4,5-tetrahydro-(2S)-dipicolinate + NADPH + H(+) <-> (S)-2,3,4,5-tetrahydrodipicolinate(2-) + NADP(+) + H2O  (intracellular)
   Genes: MetaCyc_GHFP_1423_MONOMER

115. MNXR61445_i, EC 1.1.1.272
   H(+) + a 2-oxocarboxylate + NADPH <-> NADP(+) + a D-2-hydroxyacid  (intracellular)
   Genes: MetaCyc_GHFP_749_MONOMER

116. MNXR63181_i, EC 1.1.1.272
   H(+) + 2-oxobutanoate + NADPH <-> 2-hydroxybutyrate + NADP(+)  (intracellular)

117. MNXR3146_i, EC 1.1.1.86
   H(+) + (S)-2-hydroxy-2-ethyl-3-oxobutanoate + NADPH <-> (2R,3R)-2,3-dihydroxy-3-methylpentanoate + NADP(+)  (intracellular)
   Genes: MetaCyc_GHFP_657_MONOMER

118. L-aspartate:NADP+ oxidoreductase (deaminating) (MNXR8594_i), EC 1.4.1.21
   H2O + L-aspartate(1-) + NADP(+) <-> H(+) + NH4(+) + oxaloacetate + NADPH  (intracellular)
   Genes: MetaCyc_GHFP_79_MONOMER
   KEGG R07165

119. MNXR37090_i, EC 6.3.1.14
   ADP + phosphate + diphthamide in eEF-2 <-> diphthine in eEF-2 + NH4(+) + ATP  (intracellular)

120. MNXR21397_i, EC 6.3.1.-
   H(+) + diphosphate(3-) + N-acetylmuramoyl-L-alanyl-D-isoglutaminyl-N-(β-D-asparaginyl)-L-lysyl-D-alanyl-D-alanine-diphosphoundecaprenyl-N-acetylglucosamine + AMP <-> N-acetylmuramoyl-L-alanyl-D-isoglutaminyl-N-(β-D-asparatyl)-L-lysyl-D-alanyl-D-alanine-diphosphoundecaprenyl-N-acetylglucosamine + NH4(+) + ATP  (intracellular)
   Genes: MetaCyc_GHFP_166_MONOMER

121. MNXR55300_i, EC 3.5.4.-
   H(+) + H2O + 2,5-diamino-6-(5-phospho-D-ribitylamino)pyrimidin-4(3H)-one <-> 5-amino-6-(5-phospho-D-ribitylamino)uracil + NH4(+)  (intracellular)

122. MNXR61515_i, EC 2.3.2.13
   an alkylamine + a [protein]-L-glutamine <-> NH4(+) + a protein-N5-alkylglutamine  (intracellular)
   Genes: MetaCyc_GHFP_1346_MONOMER